A KEGG organism pathway
Organism: Pterocles gutturalis (yellow-throated sandgrouse) (Eukaryotes > Animals > Birds > other Neoaves) (part 9 of 11)
Genes are placed on KEGG's reference pathway by orthology. The organism may not use every step.

Further reactions:
- Dopamine <=> 3,4-Dihydroxyphenylacetaldehyde. Dopamine + H2O + Oxygen <=> 3,4-Dihydroxyphenylacetaldehyde + Ammonia + Hydrogen peroxide (R04300, EC 1.4.3.4). Catalysed by monoamine oxidase: 104461587, 104468544.
- Dopamine <=> 3-Methoxytyramine. S-Adenosyl-L-methionine + Dopamine <=> S-Adenosyl-L-homocysteine + 3-Methoxytyramine (R04301, EC 2.1.1.6). Catalysed by catechol O-methyltransferase: COMT (104466824).
- 3-Methoxytyramine <=> 3-Methoxy-4-hydroxyphenylacetaldehyde. 3-Methoxytyramine + H2O + Oxygen <=> 3-Methoxy-4-hydroxyphenylacetaldehyde + Hydrogen peroxide + Ammonia (R04890, EC 1.4.3.4). Catalysed by monoamine oxidase: 104461587, 104468544.
- 3-Methoxy-4-hydroxyphenylacetaldehyde <=> Homovanillate. 3-Methoxy-4-hydroxyphenylacetaldehyde + NAD+ + H2O <=> Homovanillate + NADH + H+ (R04888, EC 1.2.1.5). Catalysed by aldehyde dehydrogenase (NAD(P)+): 104468730.
- Homovanillate <=> 3,4-Dihydroxyphenylacetate. S-Adenosyl-L-methionine + 3,4-Dihydroxyphenylacetate <=> S-Adenosyl-L-homocysteine + Homovanillate (R03304, EC 2.1.1.6). Catalysed by catechol O-methyltransferase: COMT.
- 3-Methoxy-4-hydroxyphenylacetaldehyde <=> Homovanillate. 3-Methoxy-4-hydroxyphenylacetaldehyde + NADP+ + H2O <=> Homovanillate + NADPH + H+ (R04889, EC 1.2.1.5). Catalysed by aldehyde dehydrogenase (NAD(P)+): 104468730.
- gamma-L-Glutamyl-L-cysteine <=> 5-Oxoproline + L-Cysteine (R02743, EC 4.3.2.9). Catalysed by gamma-glutamylcyclotransferase: GGCT (104460292).
- Propanoate <=> Propanoyl-CoA. ATP + Propanoate + CoA <=> AMP + Diphosphate + Propanoyl-CoA (R00925, EC 6.2.1.1, 6.2.1.17). Catalysed by acetyl-CoA synthetase: ACSS1, 104463152, ACSS2; propionyl-CoA synthetase: ACSS3 (104459137).
- D-Tagatose 6-phosphate <=> D-Tagatose 1,6-bisphosphate. D-Tagatose 6-phosphate + ATP <=> D-Tagatose 1,6-bisphosphate + ADP (R03236, EC 2.7.1.11). Catalysed by 6-phosphofructokinase 1: PFKP.
- D-Tagatose 6-phosphate <=> D-Tagatose 1,6-bisphosphate. CTP + D-Tagatose 6-phosphate <=> CDP + D-Tagatose 1,6-bisphosphate (R03237, EC 2.7.1.11). Catalysed by 6-phosphofructokinase 1: PFKP.
- D-Tagatose 6-phosphate <=> D-Tagatose 1,6-bisphosphate. UTP + D-Tagatose 6-phosphate <=> UDP + D-Tagatose 1,6-bisphosphate (R03238, EC 2.7.1.11). Catalysed by 6-phosphofructokinase 1: PFKP.
- D-Tagatose 6-phosphate <=> D-Tagatose 1,6-bisphosphate. ITP + D-Tagatose 6-phosphate <=> IDP + D-Tagatose 1,6-bisphosphate (R03239, EC 2.7.1.11). Catalysed by 6-phosphofructokinase 1: PFKP.
- D-myo-Inositol 1,4,5-trisphosphate <=> 1D-myo-Inositol 1,4-bisphosphate. D-myo-Inositol 1,4,5-trisphosphate + H2O <=> 1D-myo-Inositol 1,4-bisphosphate + Orthophosphate (R03394, EC 3.1.3.56). Catalysed by inositol polyphosphate 5-phosphatase INPP5J/K: INPP5K, INPP5J.
- myo-Inositol 4-phosphate <=> myo-Inositol. myo-Inositol 4-phosphate + H2O <=> myo-Inositol + Orthophosphate (R01186, EC 3.1.3.25). Catalysed by myo-inositol-1(or 4)-monophosphatase: IMPA2, IMPA1.
- D-myo-Inositol 1,4,5-trisphosphate <=> 1D-myo-Inositol 1,3,4,5-tetrakisphosphate. 1D-myo-Inositol 1,3,4,5-tetrakisphosphate + H2O <=> D-myo-Inositol 1,4,5-trisphosphate + Orthophosphate (R03434, EC 3.1.3.62). Catalysed by multiple inositol-polyphosphate phosphatase / 2,3-bisphosphoglycerate 3-phosphatase: MINPP1.
- 1D-myo-Inositol 1,3,4,5-tetrakisphosphate <=> 1D-myo-Inositol 1,3,4-trisphosphate. ATP + 1D-myo-Inositol 1,3,4-trisphosphate <=> ADP + 1D-myo-Inositol 1,3,4,5-tetrakisphosphate (R03428, EC 2.7.1.159). Catalysed by inositol-1,3,4-trisphosphate 5/6-kinase / inositol-tetrakisphosphate 1-kinase: ITPK1.
- D-myo-Inositol 1,4,5-trisphosphate <=> 1D-myo-Inositol 1,4,5,6-tetrakisphosphate. ATP + D-myo-Inositol 1,4,5-trisphosphate <=> ADP + 1D-myo-Inositol 1,4,5,6-tetrakisphosphate (R05800, EC 2.7.1.151). Catalysed by inositol-polyphosphate multikinase: IPMK.
- 1D-myo-Inositol 1,4,5,6-tetrakisphosphate <=> 1D-myo-Inositol 1,3,4,5,6-pentakisphosphate. ATP + 1D-myo-Inositol 1,4,5,6-tetrakisphosphate <=> ADP + 1D-myo-Inositol 1,3,4,5,6-pentakisphosphate (R05801, EC 2.7.1.151). Catalysed by inositol-polyphosphate multikinase: IPMK.
- 4-Aminobutyraldehyde <=> 4-Aminobutanoate. 4-Aminobutyraldehyde + NADP+ + H2O <=> 4-Aminobutanoate + NADPH + H+ (R01986, EC 1.2.1.3). Catalysed by aldehyde dehydrogenase (NAD+): 104458026, ALDH2; aldehyde dehydrogenase family 9 member A1: ALDH9A1; aldehyde dehydrogenase family 7 member A1: ALDH7A1.
- 4-Aminobutyraldehyde <=> 4-Aminobutanoate. 4-Aminobutyraldehyde + NAD+ + H2O <=> 4-Aminobutanoate + NADH + H+ (R02549, EC 1.2.1.3). Catalysed by aldehyde dehydrogenase (NAD+): 104458026, ALDH2; aldehyde dehydrogenase family 9 member A1: ALDH9A1; aldehyde dehydrogenase family 7 member A1: ALDH7A1.
- Putrescine <=> N-Acetylputrescine. Acetyl-CoA + Putrescine <=> CoA + N-Acetylputrescine (R01154, EC 2.3.1.57). Catalysed by diamine N-acetyltransferase: SAT1 (104459682).
- Spermidine <=> Spermine. S-Adenosylmethioninamine + Spermidine <=> 5'-Methylthioadenosine + Spermine (R02869, EC 2.5.1.22). Catalysed by spermine synthase: SMS (104458776).
- 5-Hydroxy-L-tryptophan <=> 5-Hydroxy-N-formylkynurenine. 5-Hydroxy-L-tryptophan + Oxygen <=> 5-Hydroxy-N-formylkynurenine (R02702, EC 1.13.11.52). Catalysed by indoleamine 2,3-dioxygenase: 104471341.
- L-Noradrenaline <=> 3,4-Dihydroxymandelaldehyde. L-Noradrenaline + H2O + Oxygen <=> 3,4-Dihydroxymandelaldehyde + Ammonia + Hydrogen peroxide (R02532, EC 1.4.3.4). Catalysed by monoamine oxidase: 104461587, 104468544.
- 3,4-Dihydroxymandelaldehyde <=> L-Adrenaline. L-Adrenaline + H2O + Oxygen <=> 3,4-Dihydroxymandelaldehyde + Methylamine + Hydrogen peroxide (R02919, EC 1.4.3.4). Catalysed by monoamine oxidase: 104461587, 104468544.
- L-Adrenaline <=> L-Metanephrine. S-Adenosyl-L-methionine + L-Adrenaline <=> S-Adenosyl-L-homocysteine + L-Metanephrine (R02920, EC 2.1.1.6). Catalysed by catechol O-methyltransferase: COMT.
- L-Metanephrine <=> 3-Methoxy-4-hydroxyphenylglycolaldehyde. L-Metanephrine + H2O + Oxygen <=> 3-Methoxy-4-hydroxyphenylglycolaldehyde + Hydrogen peroxide + Methylamine (R04894, EC 1.4.3.4). Catalysed by monoamine oxidase: 104461587, 104468544.
- 3-Methoxy-4-hydroxyphenylglycolaldehyde <=> 3-Methoxy-4-hydroxymandelate. 3-Methoxy-4-hydroxyphenylglycolaldehyde + NAD+ + H2O <=> 3-Methoxy-4-hydroxymandelate + NADH + H+ (R04891, EC 1.2.1.5). Catalysed by aldehyde dehydrogenase (NAD(P)+): 104468730.
- 3-Methoxy-4-hydroxyphenylglycolaldehyde <=> 3-Methoxy-4-hydroxymandelate. 3-Methoxy-4-hydroxyphenylglycolaldehyde + NADP+ + H2O <=> 3-Methoxy-4-hydroxymandelate + NADPH + H+ (R04892, EC 1.2.1.5). Catalysed by aldehyde dehydrogenase (NAD(P)+): 104468730.
- 3,4-Dihydroxymandelaldehyde <=> 3,4-Dihydroxyphenylethyleneglycol. 3,4-Dihydroxyphenylethyleneglycol + NAD+ <=> 3,4-Dihydroxymandelaldehyde + NADH + H+ (R04880, EC 1.1.1.1). Catalysed by S-(hydroxymethyl)glutathione dehydrogenase / alcohol dehydrogenase: 104461488; alcohol dehydrogenase 1/7: 104459019, 104466949.
- 3,4-Dihydroxyphenylethyleneglycol <=> 3-Methoxy-4-hydroxyphenylethyleneglycol. S-Adenosyl-L-methionine + 3,4-Dihydroxyphenylethyleneglycol <=> S-Adenosyl-L-homocysteine + 3-Methoxy-4-hydroxyphenylethyleneglycol (R04881, EC 2.1.1.6). Catalysed by catechol O-methyltransferase: COMT.
- 3,4-Dihydroxymandelaldehyde <=> 3,4-Dihydroxymandelate. 3,4-Dihydroxymandelaldehyde + NAD+ + H2O <=> 3,4-Dihydroxymandelate + NADH + H+ (R04882, EC 1.2.1.5). Catalysed by aldehyde dehydrogenase (NAD(P)+): 104468730.
- 3,4-Dihydroxymandelate <=> 3-Methoxy-4-hydroxymandelate. S-Adenosyl-L-methionine + 3,4-Dihydroxymandelate <=> S-Adenosyl-L-homocysteine + 3-Methoxy-4-hydroxymandelate (R04887, EC 2.1.1.6). Catalysed by catechol O-methyltransferase: COMT.
- 3,4-Dihydroxymandelaldehyde <=> 3,4-Dihydroxymandelate. 3,4-Dihydroxymandelaldehyde + NADP+ + H2O <=> 3,4-Dihydroxymandelate + NADPH + H+ (R04883, EC 1.2.1.5). Catalysed by aldehyde dehydrogenase (NAD(P)+): 104468730.
- L-Noradrenaline <=> L-Normetanephrine. S-Adenosyl-L-methionine + L-Noradrenaline <=> S-Adenosyl-L-homocysteine + L-Normetanephrine (R02534, EC 2.1.1.6). Catalysed by catechol O-methyltransferase: COMT.
- L-Normetanephrine <=> 3-Methoxy-4-hydroxyphenylglycolaldehyde. L-Normetanephrine + H2O + Oxygen <=> 3-Methoxy-4-hydroxyphenylglycolaldehyde + Ammonia + Hydrogen peroxide (R04893, EC 1.4.3.4). Catalysed by monoamine oxidase: 104461587, 104468544.
- 3'-Phosphoadenylyl sulfate <=> Adenylyl sulfate. 3'-Phosphoadenylyl sulfate + H2O <=> Adenylyl sulfate + Orthophosphate (R00508, EC 3.1.3.7). Catalysed by 3'(2'), 5'-bisphosphate nucleotidase: BPNT1 (104469436); Golgi-resident PAP phosphatase: BPNT2 (104462714).
- D-Galactose <=> Galactitol. D-Galactose + NADH + H+ <=> Galactitol + NAD+ (R01093, EC 1.1.1.21). Catalysed by aldehyde reductase: 104457700, 104460911, 104464432, 104469779.
- D-Galactose <=> Galactitol. D-Galactose + NADPH + H+ <=> Galactitol + NADP+ (R01095, EC 1.1.1.21). Catalysed by aldehyde reductase: 104457700, 104460911, 104464432, 104469779.
- UDP-alpha-D-galactose <=> Lactose. UDP-alpha-D-galactose + D-Glucose <=> UDP + Lactose (R00503, EC 2.4.1.22). Catalysed by beta-1,4-galactosyltransferase 1: B4GALT1; beta-1,4-galactosyltransferase 2: B4GALT2.
- Lactose <=> alpha-D-Glucose + D-Galactose. Lactose + H2O <=> alpha-D-Glucose + D-Galactose (R01678, EC 3.2.1.108, 3.2.1.23). Catalysed by lactase-phlorizin hydrolase: LCT (104467528); beta-galactosidase: GLB1.
- Raffinose <=> Sucrose. Raffinose + H2O <=> D-Galactose + Sucrose (R01103, EC 3.2.1.22). Catalysed by alpha-galactosidase: GLA (104462441).
- Melibiose <=> D-Glucose. Melibiose + H2O <=> D-Galactose + D-Glucose (R01101, EC 3.2.1.22). Catalysed by alpha-galactosidase: GLA.
- D-Gal alpha 1->6D-Gal alpha 1->6D-Glucose <=> D-Galactose. D-Gal alpha 1->6D-Gal alpha 1->6D-Glucose + H2O <=> D-Galactose + Melibiose (R05549, EC 3.2.1.22). Catalysed by alpha-galactosidase: GLA.
- Raffinose <=> Stachyose. Stachyose + H2O <=> Raffinose + D-Galactose (R03634, EC 3.2.1.22). Catalysed by alpha-galactosidase: GLA.
- 1-Alkyl-2-acylglycerol <=> 1-Alkyl-2-acylglycerophosphoethanolamine. CDP-ethanolamine + 1-Alkyl-2-acylglycerol <=> CMP + 1-Alkyl-2-acylglycerophosphoethanolamine (R06364, EC 2.7.8.1). Catalysed by ethanolaminephosphotransferase: SELENOI; choline/ethanolamine phosphotransferase: CEPT1.
- sn-Glycerol 3-phosphate <=> Glycerone phosphate. sn-Glycerol 3-phosphate + NAD+ <=> Glycerone phosphate + NADH + H+ (R00842, EC 1.1.1.8). Catalysed by glycerol-3-phosphate dehydrogenase (NAD+): 104457901, 104459193, 104462726.
- sn-Glycerol 3-phosphate <=> Glycerol. ATP + Glycerol <=> ADP + sn-Glycerol 3-phosphate (R00847, EC 2.7.1.30). Catalysed by glycerol kinase: GK (104462455).
- sn-Glycerol 3-phosphate <=> Glycerone phosphate. sn-Glycerol 3-phosphate + FAD <=> Glycerone phosphate + FADH2 (R00848, EC 1.1.5.3). Catalysed by glycerol-3-phosphate dehydrogenase: GPD2 (104461236).
- Acylglycerone phosphate <=> O-Alkylglycerone phosphate. Acylglycerone phosphate + Long-chain alcohol <=> O-Alkylglycerone phosphate + Long-chain acid anion (R04311, EC 2.5.1.26). Catalysed by alkyldihydroxyacetonephosphate synthase: AGPS (104464354).
- 1-Alkyl-2-acetyl-sn-glycerol <=> 2-Acetyl-1-alkyl-sn-glycero-3-phosphocholine. CDP-choline + 1-Alkyl-2-acetyl-sn-glycerol <=> CMP + 2-Acetyl-1-alkyl-sn-glycero-3-phosphocholine (R04321, EC 2.7.8.2). Catalysed by diacylglycerol cholinephosphotransferase: CHPT1; choline/ethanolamine phosphotransferase: CEPT1.
- 2-Acetyl-1-alkyl-sn-glycero-3-phosphocholine <=> 1-Organyl-2-lyso-sn-glycero-3-phosphocholine. Acetyl-CoA + 1-Organyl-2-lyso-sn-glycero-3-phosphocholine <=> CoA + 2-Acetyl-1-alkyl-sn-glycero-3-phosphocholine (R03437, EC 2.3.1.67). Catalysed by lysophosphatidylcholine acyltransferase / lyso-PAF acetyltransferase: LPCAT1 (104457922), 104466838.
- 1-Organyl-2-lyso-sn-glycero-3-phosphocholine <=> 1-Radyl-2-acyl-sn-glycero-3-phosphocholine. Acyl-CoA + 1-Organyl-2-lyso-sn-glycero-3-phosphocholine <=> CoA + 1-Radyl-2-acyl-sn-glycero-3-phosphocholine (R03438, EC 2.3.1.23). Catalysed by lysophosphatidylcholine acyltransferase / lyso-PAF acetyltransferase: LPCAT1, 104466838.
- 1-Organyl-2-lyso-sn-glycero-3-phosphocholine <=> 1-Radyl-2-acyl-sn-glycero-3-phosphocholine. 1-Radyl-2-acyl-sn-glycero-3-phosphocholine + H2O <=> 1-Organyl-2-lyso-sn-glycero-3-phosphocholine + Carboxylate (R07387, EC 3.1.1.4). Catalysed by secretory phospholipase A2: PLA2G12A, PLA2G10, 104463519, 104464883, 104464884, 104465503, PLA2G12B, PLA2G1B; cytosolic phospholipase A2: 104458563, 104462096, PLA2G4B, PLA2G4F, 104471785, 104471787, 104471789, 104471790, 104471791; calcium-independent phospholipase A2: PLA2G6.
- 2-Acetyl-1-alkyl-sn-glycero-3-phosphocholine <=> 1-Organyl-2-lyso-sn-glycero-3-phosphocholine. 2-Acetyl-1-alkyl-sn-glycero-3-phosphocholine + H2O <=> 1-Organyl-2-lyso-sn-glycero-3-phosphocholine + Acetate (R04452, EC 3.1.1.47). Catalysed by platelet-activating factor acetylhydrolase: 104458747; platelet-activating factor acetylhydrolase IB subunit alpha: PAFAH1B1 (104461757); platelet-activating factor acetylhydrolase IB subunit beta/gamma: PAFAH1B2 (104459443).
- 1,2-Diacyl-sn-glycerol <=> Phosphatidate. ATP + 1,2-Diacyl-sn-glycerol <=> ADP + Phosphatidate (R02240, EC 2.7.1.107). Catalysed by diacylglycerol kinase (ATP): DGKZ (104458175), 104464653, DGKE (104467687), DGKQ (104468740), DGKB (104471950).
- N-Acetyl-D-glucosamine 6-phosphate <=> D-Glucosamine 6-phosphate. N-Acetyl-D-glucosamine 6-phosphate + H2O <=> D-Glucosamine 6-phosphate + Acetate (R02059, EC 3.5.1.25). Catalysed by N-acetylglucosamine-6-phosphate deacetylase: AMDHD2 (104464053).
- cis-4-Hydroxy-D-proline <=> 1-Pyrroline-4-hydroxy-2-carboxylate. cis-4-Hydroxy-D-proline + Oxygen <=> 1-Pyrroline-4-hydroxy-2-carboxylate + Hydrogen peroxide (R04221, EC 1.4.3.3). Catalysed by D-amino-acid oxidase: DAO.
- 3-(Methylthio)propanoate <=> 1,2-Dihydroxy-5-(methylthio)pent-1-en-3-one. 1,2-Dihydroxy-5-(methylthio)pent-1-en-3-one + Oxygen <=> 3-(Methylthio)propanoate + Formate + CO (R07363, EC 1.13.11.53). Catalysed by 1,2-dihydroxy-3-keto-5-methylthiopentene dioxygenase: ADI1.
- Phytic acid <=> 1-Diphosinositol pentakisphosphate. ATP + Phytic acid <=> ADP + 1-Diphosinositol pentakisphosphate (R05799, EC 2.7.4.24). Catalysed by inositol-hexakisphosphate/diphosphoinositol-pentakisphosphate 1-kinase: 104458323, 104464286.
- 1-Diphosinositol pentakisphosphate <=> 1D-myo-Inositol 1,5-bis(diphosphate) 2,3,4,6-tetrakisphosphate. ATP + 1-Diphosinositol pentakisphosphate <=> ADP + 1D-myo-Inositol 1,5-bis(diphosphate) 2,3,4,6-tetrakisphosphate (R10548, EC 2.7.4.21). Catalysed by inositol-hexakisphosphate 5-kinase: IP6K2 (104459491), IP6K3 (104464642), IP6K1 (104465135).
- Phytic acid <=> 5-PP-InsP5. ATP + Phytic acid <=> ADP + 5-PP-InsP5 (R09087, EC 2.7.4.21). Catalysed by inositol-hexakisphosphate 5-kinase: IP6K2, IP6K3, IP6K1.
- 5-PP-InsP5 <=> 1D-myo-Inositol 1,5-bis(diphosphate) 2,3,4,6-tetrakisphosphate. ATP + 5-PP-InsP5 <=> ADP + 1D-myo-Inositol 1,5-bis(diphosphate) 2,3,4,6-tetrakisphosphate (R08964, EC 2.7.4.24). Catalysed by inositol-hexakisphosphate/diphosphoinositol-pentakisphosphate 1-kinase: 104458323, 104464286.
- Calcidiol <=> Secalciferol. Calcidiol + 2 Reduced adrenal ferredoxin + 2 H+ + Oxygen <=> Secalciferol + 2 Oxidized adrenal ferredoxin + H2O (R09516, EC 1.14.15.16). Catalysed by vitamin D3 24-hydroxylase: 104464606.
- Calcitriol <=> Calcitetrol. Calcitriol + 2 Reduced adrenal ferredoxin + 2 H+ + Oxygen <=> Calcitetrol + 2 Oxidized adrenal ferredoxin + H2O (R09515, EC 1.14.15.16). Catalysed by vitamin D3 24-hydroxylase: 104464606.
- 1-Acylglycerol <=> 1-Acyl-sn-glycerol 3-phosphate. ATP + 1-Acylglycerol <=> ADP + 1-Acyl-sn-glycerol 3-phosphate (R02757, EC 2.7.1.94). Catalysed by acylglycerol kinase: AGK (104458429).
- 1-Acylglycerol <=> 1,2-Diacyl-sn-glycerol. Acyl-CoA + 1-Acylglycerol <=> CoA + 1,2-Diacyl-sn-glycerol (R03755, EC 2.3.1.22). Catalysed by 2-acylglycerol O-acyltransferase 2: MOGAT2 (104458687); 2-acylglycerol O-acyltransferase 1: MOGAT1 (104465258).
- 1-Acylglycerol <=> 1,2-Diacyl-sn-glycerol. 2,3-Dehydroacyl-CoA + 1-Acylglycerol <=> CoA + 1,2-Diacyl-sn-glycerol (R03756, EC 2.3.1.22). Catalysed by 2-acylglycerol O-acyltransferase 2: MOGAT2; 2-acylglycerol O-acyltransferase 1: MOGAT1.
- Lactosylceramide <=> Globotriaosylceramide. H2O + Globotriaosylceramide <=> D-Galactose + Lactosylceramide (R05961, EC 3.2.1.22). Catalysed by alpha-galactosidase: GLA.
- Globotriaosylceramide <=> Globoside. H2O + Globoside <=> N-Acetyl-D-galactosamine + Globotriaosylceramide (R05963, EC 3.2.1.52). Catalysed by hexosaminidase: HEXA, HEXB.
- Globoside <=> Galactosylgloboside. UDP-D-galactose + Globoside <=> UDP + Galactosylgloboside (R05964, EC 2.4.1.-). Catalysed by beta-1,3-galactosyltransferase 5: 104471994.
- Galactosylgloboside <=> Monosialylgalactosylgloboside. CMP-N-acetylneuraminate + Galactosylgloboside <=> CMP + Monosialylgalactosylgloboside (R05967, EC 2.4.3.2). Catalysed by beta-galactoside alpha-2,3-sialyltransferase (sialyltransferase 4A): ST3GAL1.
- Monosialylgalactosylgloboside <=> V3(NeuAc)2-Gb5Cer. Monosialylgalactosylgloboside + CMP-N-acetylneuraminate <=> V3(NeuAc)2-Gb5Cer + CMP (R13175, EC 2.4.3.8). Catalysed by alpha-N-acetylneuraminate alpha-2,8-sialyltransferase (sialyltransferase 8A): 104466166.
- Globoside <=> IV4-alpha-Gal-Gb4Cer. UDP-D-galactose + Globoside <=> UDP + IV4-alpha-Gal-Gb4Cer (R11376, EC 2.4.1.228). Catalysed by lactosylceramide 4-alpha-galactosyltransferase: A4GALT.
- IV4-alpha-Gal-Gb4Cer <=> NORint. UDP-N-acetyl-D-galactosamine + IV4-alpha-Gal-Gb4Cer <=> UDP + NORint (R11379, EC 2.4.1.79). Catalysed by galactosylgalactosylglucosylceramide beta-D-acetylgalactosaminyltransferase: B3GALNT1.
- NORint <=> NOR2 antigen. UDP-D-galactose + NORint <=> UDP + NOR2 antigen (R11377, EC 2.4.1.228). Catalysed by lactosylceramide 4-alpha-galactosyltransferase: A4GALT.
- GM1 <=> GD1a. CMP-N-acetylneuraminate + GM1 <=> CMP + GD1a (R05942, EC 2.4.3.2). Catalysed by beta-galactoside alpha-2,3-sialyltransferase (sialyltransferase 4A): ST3GAL1.
- GD1a <=> GT1a. CMP-N-acetylneuraminate + GD1a <=> CMP + GT1a (R05943, EC 2.4.3.-). Catalysed by alpha-N-acetyl-neuraminate alpha-2,8-sialyltransferase (sialyltransferase 8E): ST8SIA5.
- GM2 <=> GM1. GM1 + H2O <=> GM2 + D-Galactose (R06010, EC 3.2.1.23). Catalysed by beta-galactosidase: GLB1.
- GM3 <=> GM2. GM2 + H2O <=> GM3 + N-Acetyl-D-galactosamine (R06004, EC 3.2.1.52). Catalysed by hexosaminidase: HEXA, HEXB.
- GD1b <=> GT1b. CMP-N-acetylneuraminate + GD1b <=> CMP + GT1b (R05949, EC 2.4.3.2). Catalysed by beta-galactoside alpha-2,3-sialyltransferase (sialyltransferase 4A): ST3GAL1.
- GT1b <=> GQ1b. CMP-N-acetylneuraminate + GT1b <=> CMP + GQ1b (R05950, EC 2.4.99.-). Catalysed by alpha-N-acetyl-neuraminate alpha-2,8-sialyltransferase (sialyltransferase 8E): ST8SIA5.
- Choline phosphate <=> Choline. Choline phosphate + H2O <=> Choline + Orthophosphate (R06871, EC 3.1.3.75). Catalysed by phosphoethanolamine/phosphocholine phosphatase: PHOSPHO1 (104472457).
- Phosphatidylethanolamine <=> Phosphatidate. Phosphatidylethanolamine + H2O <=> Ethanolamine + Phosphatidate (R02051, EC 3.1.4.4). Catalysed by phospholipase D1/2: PLD1; phospholipase D3/4: PLD4, PLD3.
- Phosphatidylethanolamine <=> Phosphatidylserine. Phosphatidylethanolamine + L-Serine <=> Phosphatidylserine + Ethanolamine (R07376, EC 2.7.8.29). Catalysed by phosphatidylserine synthase 2: PTDSS2 (104468031).
- CDP-diacylglycerol <=> Phosphatidylglycerophosphate. CDP-diacylglycerol + sn-Glycerol 3-phosphate <=> CMP + Phosphatidylglycerophosphate (R01801, EC 2.7.8.5). Catalysed by CDP-diacylglycerol---glycerol-3-phosphate 3-phosphatidyltransferase: PGS1 (104467666).
- CDP-diacylglycerol + Phosphatidylglycerol <=> Cardiolipin. Phosphatidylglycerol + CDP-diacylglycerol <=> Cardiolipin + CMP (R02030, EC 2.7.8.41). Catalysed by cardiolipin synthase (CMP-forming): CRLS1 (104472075).
- D-Glucose 6-phosphate <=> D-Glucose. ATP + D-Glucose <=> ADP + D-Glucose 6-phosphate (R00299, EC 2.7.1.1). Catalysed by hexokinase: 104467197, HKDC1, 104470468.
- D-Glucose 6-phosphate <=> D-Glucose. D-Glucose 6-phosphate + H2O <=> D-Glucose + Orthophosphate (R00303, EC 3.1.3.9). Catalysed by glucose-6-phosphatase: G6PC2.
- D-Glucose 6-phosphate <=> D-Fructose 6-phosphate (R00771, EC 5.3.1.9). Catalysed by glucose-6-phosphate isomerase: GPI.
- D-Glucose 6-phosphate <=> 1D-myo-Inositol 3-phosphate (R07324, EC 5.5.1.4). Catalysed by myo-inositol-1-phosphate synthase: ISYNA1 (104469595).
- D-Ornithine <=> 5-Amino-2-oxopentanoic acid. D-Ornithine + H2O + Oxygen <=> 5-Amino-2-oxopentanoic acid + Ammonia + Hydrogen peroxide (R02457, EC 1.4.3.3). Catalysed by D-amino-acid oxidase: DAO.
- Lactosylceramide <=> Glucosylceramide. Lactosylceramide + H2O <=> Glucosylceramide + D-Galactose (R03355, EC 3.2.1.23). Catalysed by beta-galactosidase: GLB1.
- Asialo-GM1 <=> GM1b. CMP-N-acetylneuraminate + Asialo-GM1 <=> CMP + GM1b (R05957, EC 2.4.3.2). Catalysed by beta-galactoside alpha-2,3-sialyltransferase (sialyltransferase 4A): ST3GAL1.
- GM1b <=> GD1c. CMP-N-acetylneuraminate + GM1b <=> CMP + GD1c (R05958). Catalysed by alpha-N-acetyl-neuraminate alpha-2,8-sialyltransferase (sialyltransferase 8E): ST8SIA5.
- Lactosylceramide <=> Lactosylceramide sulfate. 3'-Phosphoadenylyl sulfate + Lactosylceramide <=> Adenosine 3',5'-bisphosphate + Lactosylceramide sulfate (R12960, EC 2.8.2.11). Catalysed by galactosylceramide sulfotransferase: GAL3ST1.
- Lactosylceramide sulfate <=> Gangliotriaosylceramide-II3 sulfate. Gangliotriaosylceramide-II3 sulfate + H2O <=> Lactosylceramide sulfate + N-Acetyl-D-galactosamine (R12963, EC 3.2.1.52). Catalysed by hexosaminidase: HEXA, HEXB.
- Glutathione <=> Cys-Gly. Glutathione + H2O <=> Cys-Gly + L-Glutamate (R00494, EC 3.4.19.13). Catalysed by gamma-glutamyltranspeptidase / glutathione hydrolase: GGT7 (104466216); gamma-glutamyltranspeptidase / glutathione hydrolase / leukotriene-C4 hydrolase: GGT5 (104465414), GGT1 (104472108).
- Cys-Gly <=> Glycine + L-Cysteine. Cys-Gly + H2O <=> L-Cysteine + Glycine (R00899, EC 3.4.11.1). Catalysed by cytosol aminopeptidase: LAP3 (104458118).
- Glutathione <=> (5-L-Glutamyl)-L-amino acid. Glutathione + L-Amino acid <=> Cys-Gly + (5-L-Glutamyl)-L-amino acid (R01262, EC 2.3.2.2). Catalysed by gamma-glutamyltranspeptidase / glutathione hydrolase: GGT7; gamma-glutamyltranspeptidase / glutathione hydrolase / leukotriene-C4 hydrolase: GGT5, GGT1.
- (5-L-Glutamyl)-L-amino acid <=> 5-Oxoproline. (5-L-Glutamyl)-L-amino acid <=> 5-Oxoproline + L-Amino acid (R03749, EC 4.3.2.9). Catalysed by gamma-glutamylcyclotransferase: GGCT.
- Glutathione <=> R-S-Glutathione. RX + Glutathione <=> Halide + R-S-Glutathione (R03522, EC 2.5.1.18). Catalysed by glutathione S-transferase: 104458235, 104458820, 104459661, 104463660, MGST1 (104466437), MGST2 (104468209), MGST3 (104470359), 104471347, 104471537; glutathione transferase: LANCL1 (104459249).
- R-S-Glutathione <=> R-S-Cysteinylglycine. R-S-Glutathione + H2O <=> R-S-Cysteinylglycine + L-Glutamate (R03916, EC 2.3.2.2). Catalysed by gamma-glutamyltranspeptidase / glutathione hydrolase: GGT7; gamma-glutamyltranspeptidase / glutathione hydrolase / leukotriene-C4 hydrolase: GGT5, GGT1.
- R-S-Cysteinylglycine <=> S-Substituted L-cysteine. R-S-Cysteinylglycine + H2O <=> S-Substituted L-cysteine + Glycine (R04951, EC 3.4.11.1). Catalysed by cytosol aminopeptidase: LAP3.
- Glutathione disulfide <=> Glutathione. 2 Glutathione + NADP+ <=> Glutathione disulfide + NADPH + H+ (R00115, EC 1.8.1.7). Catalysed by glutathione reductase (NADPH): GSR (104469898).
- Glutathione <=> 5-Oxoproline + Cys-Gly. Glutathione <=> Cys-Gly + 5-Oxoproline (R11861, EC 4.3.2.7). Catalysed by glutathione-specific gamma-glutamylcyclotransferase: CHAC2 (104457566), CHAC1 (104471218).
- Glutathione disulfide <=> Glutathione. Hydrogen peroxide + 2 Glutathione <=> Glutathione disulfide + 2 H2O (R00274, EC 1.11.1.9). Catalysed by glutathione peroxidase: GPX8 (104459743), GPX7 (104460053), 104460792, 104467812, 104471357.
- Glutathione disulfide <=> Glutathione. Insulin + 2 Glutathione <=> Reduced insulin + Glutathione disulfide (R02824, EC 1.8.4.2). Catalysed by protein-disulfide reductase (glutathione): TXNDC12 (104470915).
- Glutathione disulfide <=> Glutathione. Protein dithiol + Glutathione disulfide <=> Protein disulfide + 2 Glutathione (R03915, EC 1.8.4.2). Catalysed by protein-disulfide reductase (glutathione): TXNDC12.
- Glutathione disulfide <=> Glutathione. 2 Glutathione + ROOH <=> Glutathione disulfide + H2O + ROH (R12578, EC 1.11.1.27). Catalysed by peroxiredoxin 6: PRDX6.
- Lc4Cer <=> 3'-isoLM1. CMP-N-acetylneuraminate + Lc4Cer <=> CMP + 3'-isoLM1 (R06153, EC 2.4.3.6). Catalysed by N-acetyllactosaminide alpha-2,3-sialyltransferase (sialyltransferase 6): ST3GAL3 (104466271); beta-galactoside alpha-2,3-sialyltransferase (sialyltransferase 4C): ST3GAL4 (104461318).
- 3'-isoLM1 <=> Fuc-3'-isoLM1. GDP-L-fucose + 3'-isoLM1 <=> GDP + Fuc-3'-isoLM1 (R06165, EC 2.4.1.65). Catalysed by galactoside 3(4)-fucosyltransferase 3: 104467640.
- IV2Fuc-Lc4Cer <=> IV2Fuc,III4Fuc-Lc4Cer. GDP-L-fucose + IV2Fuc-Lc4Cer <=> GDP + IV2Fuc,III4Fuc-Lc4Cer (R06163, EC 2.4.1.65). Catalysed by galactoside 3(4)-fucosyltransferase 3: 104467640.
- Type IB glycolipid <=> BLeb glycolipid. GDP-L-fucose + Type IB glycolipid <=> GDP + BLeb glycolipid (R06164, EC 2.4.1.65). Catalysed by galactoside 3(4)-fucosyltransferase 3: 104467640.
- Paragloboside <=> nLc5Cer. UDP-N-acetyl-D-glucosamine + Paragloboside <=> UDP + nLc5Cer (R05975, EC 2.4.1.149). Catalysed by N-acetyllactosaminide beta-1,3-N-acetylglucosaminyltransferase: B3GNT2 (104465405); beta-1,3-N-acetylglucosaminyltransferase 4: 104465749.
- nLc5Cer <=> nLc6Cer. UDP-D-galactose + nLc5Cer <=> UDP + nLc6Cer (R06033, EC 2.4.1.-). Catalysed by beta-1,4-galactosyltransferase 1: B4GALT1; beta-1,4-galactosyltransferase 3: 104471996; beta-1,4-galactosyltransferase 4: B4GALT4.
- nLc6Cer <=> (Gal)3 (Glc)1 (GlcNAc)3 (Cer)1. UDP-N-acetyl-D-glucosamine + nLc6Cer <=> UDP + G00077 (R06189, EC 2.4.1.150). Catalysed by N-acetyllactosaminide beta-1,6-N-acetylglucosaminyltransferase: GCNT2 (104468166).
- Type II B antigen <=> III3,IV2Fuca,IV3Gala-nLc4-Cer. Type II B antigen + GDP-L-fucose <=> III3,IV2Fuca,IV3Gala-nLc4-Cer + GDP (R13174, EC 2.4.1.65). Catalysed by galactoside 3(4)-fucosyltransferase 3: 104467640.
- IV2Fuc-nLc4Cer <=> III3,IV2Fuc-nLc4Cer. GDP-L-fucose + IV2Fuc-nLc4Cer <=> GDP + III3,IV2Fuc-nLc4Cer (R06095, EC 2.4.1.152, 2.4.1.65). Catalysed by galactoside 3(4)-fucosyltransferase 3: 104467640; 4-galactosyl-N-acetylglucosaminide 3-alpha-L-fucosyltransferase: FUT9 (104462717).
- Paragloboside <=> III3Fuc-nLc4Cer. GDP-L-fucose + Paragloboside <=> GDP + III3Fuc-nLc4Cer (R06025, EC 2.4.1.152, 2.4.1.65). Catalysed by galactoside 3(4)-fucosyltransferase 3: 104467640; 4-galactosyl-N-acetylglucosaminide 3-alpha-L-fucosyltransferase: FUT9.
- Paragloboside <=> IV4Gala-nLc4-Cer. UDP-D-galactose + Paragloboside <=> UDP + IV4Gala-nLc4-Cer (R11375, EC 2.4.1.228). Catalysed by lactosylceramide 4-alpha-galactosyltransferase: A4GALT.
- Paragloboside <=> PX2. UDP-N-acetyl-D-galactosamine + Paragloboside <=> UDP + PX2 (R11378, EC 2.4.1.79). Catalysed by galactosylgalactosylglucosylceramide beta-D-acetylgalactosaminyltransferase: B3GALNT1.
- Dolichyl diphosphate <=> Dolichyl phosphate. Dolichyl diphosphate + H2O <=> Dolichyl phosphate + Orthophosphate (R01004, EC 3.6.1.43). Catalysed by dolichyldiphosphatase: DOLPP1 (104459704).
- Peptide <=> L-Proline. Peptide + H2O <=> L-Proline + Peptide (R00135, EC 3.4.11.5). Catalysed by cytosol aminopeptidase: LAP3.
- Pyridoxal <=> Pyridoxal phosphate. Pyridoxal phosphate + H2O <=> Pyridoxal + Orthophosphate (R00173, EC 3.1.3.74). Catalysed by pyridoxal phosphate phosphatase PHOSPHO2: PHOSPHO2.
- P1,P3-Bis(5'-adenosyl) triphosphate <=> ADP. P1,P3-Bis(5'-adenosyl) triphosphate + H2O <=> ADP + AMP (R00187, EC 3.6.1.29). Catalysed by bis(5'-adenosyl)-triphosphatase: FHIT (104471838); ectonucleotide pyrophosphatase/phosphodiesterase family member 4: ENPP4 (104459705).
- 4-Hydroxy-2-oxoglutarate <=> Glyoxylate. 4-Hydroxy-2-oxoglutarate <=> Pyruvate + Glyoxylate (R00470, EC 4.1.3.16). Catalysed by 4-hydroxy-2-oxoglutarate aldolase: HOGA1.
- L-Asparagine <=> L-Aspartate. L-Asparagine + H2O <=> L-Aspartate + Ammonia (R00485, EC 3.5.1.1). Catalysed by L-asparaginase / beta-aspartyl-peptidase: ASRGL1 (104459962).
- L-Asparagine <=> L-Aspartate. ATP + L-Aspartate + L-Glutamine + H2O <=> AMP + Diphosphate + L-Asparagine + L-Glutamate (R00578, EC 6.3.5.4). Catalysed by asparagine synthase (glutamine-hydrolysing): ASNS (104466489).
- ITP <=> IDP. ITP + H2O <=> IDP + Orthophosphate (R00719, EC 3.6.1.5). Catalysed by apyrase: ENTPD8, ENTPD3, ENTPD1, 104470711, 104470712.
- IDP <=> IMP. IDP + H2O <=> IMP + Orthophosphate (R00961, EC 3.6.1.5, 3.6.1.6). Catalysed by apyrase: ENTPD8, ENTPD3, ENTPD1, 104470711, 104470712; ectonucleoside triphosphate diphosphohydrolase 5/6: ENTPD5, ENTPD6; soluble calcium-activated nucleotidase 1: CANT1; ectonucleoside triphosphate diphosphohydrolase 4: ENTPD4.
- ITP <=> IDP. ATP + IDP <=> ADP + ITP (R00722, EC 2.7.4.6). Catalysed by nucleoside-diphosphate kinase: 104458032, NME6, NME3, NME7, 104467095; adenylate/nucleoside-diphosphate kinase: 104460577.
- Ethanol <=> Acetaldehyde. Ethanol + NADP+ <=> Acetaldehyde + NADPH + H+ (R00746, EC 1.1.1.2). Catalysed by alcohol dehydrogenase (NADP+): AKR1A1.
- Ethanol <=> Acetaldehyde. Ethanol + NAD+ <=> Acetaldehyde + NADH + H+ (R00754, EC 1.1.1.1). Catalysed by S-(hydroxymethyl)glutathione dehydrogenase / alcohol dehydrogenase: 104461488; alcohol dehydrogenase 1/7: 104459019, 104466949.
- D-Sorbitol <=> D-Fructose. D-Sorbitol + NAD+ <=> D-Fructose + NADH + H+ (R00875, EC 1.1.1.14). Catalysed by L-iditol 2-dehydrogenase: SORD.
- P1,P4-Bis(5'-uridyl) tetraphosphate <=> UTP. P1,P4-Bis(5'-uridyl) tetraphosphate + H2O <=> UTP + UMP (R00969, EC 3.6.1.17). Catalysed by bis(5'-nucleosidyl)-tetraphosphatase: NUDT2.
- Dolichyl phosphate D-mannose <=> GDP-mannose + Dolichyl phosphate. GDP-mannose + Dolichyl phosphate <=> GDP + Dolichyl phosphate D-mannose (R01009, EC 2.4.1.83). Catalysed by dolichol-phosphate mannosyltransferase: DPM1 (104472206); dolichol phosphate-mannose biosynthesis regulatory protein: DPM2.

Name of this pathway: Metabolic pathways - Pterocles gutturalis (yellow-throated sandgrouse)
KEGG pathway pguu01100
